Folate transport and metabolism - Anabaena sp. YBS01
KEGG pathway ann04981
Organism: Anabaena sp. YBS01 (Prokaryotes > Bacteria > Cyanobacteriota > Anabaena)
The steps and any description are KEGG's general ones. This genome's genes are matched to them by orthology.
Only part of this genome's gene assignments is listed here.
Class: Organismal Systems > Digestive system

Genes
- EH233_07985: serine hydroxymethyltransferase [K00600; EC 2.1.2.1]
